Pathway: Degradation of aromatic compounds - Streptococcus vestibularis
KEGG pathway svb01220
Organism: Streptococcus vestibularis (Prokaryotes > Bacteria > Bacilli > Streptococcus)
Projected from a reference pathway through KEGG orthologs, so not all of it need apply to this organism.
Class: Pathway map

Reactions
* Catechol => 2-Hydroxymuconate semialdehyde. Catechol + Oxygen <=> 2-Hydroxymuconate semialdehyde (R00816, EC 1.13.11.2). Catalysed by catechol 2,3-dioxygenase: catE (NCTC12167_01288).
* 2-Hydroxymuconate <=> gamma-Oxalocrotonate (R03966, EC 5.3.2.6). Catalysed by 4-oxalocrotonate tautomerase: xylH (NCTC12167_01045).
* Acetaldehyde => Acetyl-CoA. Acetaldehyde + CoA + NAD+ <=> Acetyl-CoA + NADH + H+ (R00228, EC 1.2.1.10). Catalysed by acetaldehyde dehydrogenase / alcohol dehydrogenase: adhE (NCTC12167_01827).
* 4-Methylcatechol => 2-Hydroxy-5-methyl-cis,cis-muconic semialdehyde. 4-Methylcatechol + Oxygen <=> 2-Hydroxy-5-methyl-cis,cis-muconic semialdehyde (R05295, EC 1.13.11.2). Catalysed by catechol 2,3-dioxygenase: catE.
* 2-Hydroxy-5-methyl-cis,cis-muconate <=> 2-Oxo-5-methyl-cis-muconate (R05389, EC 5.3.2.6). Catalysed by 4-oxalocrotonate tautomerase: xylH.
* 2,3-Dihydroxytoluene => 2-Hydroxy-6-keto-2,4-heptadienoate. 2,3-Dihydroxytoluene + Oxygen <=> 2-Hydroxy-6-keto-2,4-heptadienoate (R04089, EC 1.13.11.2). Catalysed by catechol 2,3-dioxygenase: catE.
* 3-Vinylcatechol => 2-Hydroxy-6-oxoocta-2,4,7-trienoate. 3-Vinylcatechol + Oxygen <=> 2-Hydroxy-6-oxoocta-2,4,7-trienoate (R05404, EC 1.13.11.2). Catalysed by catechol 2,3-dioxygenase: catE.
* 1-Hydroxymethylnaphthalene => 1-Naphthaldehyde. 1-Hydroxymethylnaphthalene + NAD+ <=> 1-Naphthaldehyde + NADH + H+ (R06917, EC 1.1.1.1). Catalysed by acetaldehyde dehydrogenase / alcohol dehydrogenase: adhE; alcohol dehydrogenase, propanol-preferring: adhA (NCTC12167_00866).
* (2-Naphthyl)methanol => 2-Naphthaldehyde. (2-Naphthyl)methanol + NAD+ <=> 2-Naphthaldehyde + NADH + H+ (R06927, EC 1.1.1.1). Catalysed by acetaldehyde dehydrogenase / alcohol dehydrogenase: adhE; alcohol dehydrogenase, propanol-preferring: adhA.
